Lightreactions in an organism or community that the file does not name
Subsystem of Model Exported from COBRA Toolbox (emilpaulitz/PCM), a genome-scale metabolic model of an organism or community that the file does not name. It holds 31 reactions and 60 genes.

1. ATPase_h, EC 3.6.3.14
   Adenosine 5-diphosphate [chloroplast] + Orthophosphate [chloroplast] + 4 H+, proton [thylakoidLumen] -> H2O, water [chloroplast] + Adenosine 5-triphosphate [chloroplast] + 3 H+, proton [chloroplast]

2. ATPase (reversible) (ATPase_h_REV), EC 3.6.3.14
   H2O, water [chloroplast] + Adenosine 5-triphosphate [chloroplast] + 3 H+, proton [chloroplast] -> Adenosine 5-diphosphate [chloroplast] + Orthophosphate [chloroplast] + 4 H+, proton [thylakoidLumen]

3. ATP phosphohydrolase (NGAM_h), EC 3.6.1.5, 3.6.1.8, 3.6.1.15, 3.6.1.-, 7.1.2.2
   H2O, water + Adenosine 5-triphosphate + 0.331164 prot_G00336 + 0.324491 prot_G01549 -> Adenosine 5-diphosphate + Orthophosphate + H+, proton  (chloroplast)
   Genes: ATJea_1G28540 and ATJea_5G64960

4. ferredoxin---quinone oxidoreductase (H+-translocating); NDH-1L complex; 7.1.1.10 (NDH_h_EXP_1), EC 7.1.1.-
   6 H+, proton [chloroplast] + 2 Reduced ferredoxin [chloroplast] + Plastoquinone-9 [chloroplast] + 1.99597 prot_G00127 [chloroplast] -> 4 H+, proton [thylakoidLumen] + 2 Oxidized ferredoxin [chloroplast] + Plastoquinol-9 [chloroplast]
   Genes: ATJea_1G22950
   Note: 10.7554/eLife.49305

5. photosystem I (PSI_h_EXP_1), EC 1.97.1.12
   Oxidized ferredoxin + Photon + Reduced plastocyanin + 0.0101651 prot_G00035 + 0.00905254 prot_G00119 + 0.00779213 prot_G00249 + 0.0144818 prot_G00284 + 0.00908125 prot_G00358 + 0.0133628 prot_G00386 + 0.0110078 prot_G00520 + 0.00900086 prot_G00550 + 0.0137037 prot_G01169 + 0.0110085 prot_G01362 + 0.0597409 prot_P56766 + 0.0591982 prot_P56767 + 0.00296727 prot_P56768 + 0.00359532 prot_P56769 + 0.00648722 prot_P62090 -> Reduced ferredoxin + Oxidized plastocyanin  (chloroplast)
   Genes: ATJea_1G12090 and ATJea_1G17210 and ATJea_1G37050 and ATJea_1G37980 and ATJea_1G47750 and ATJea_1G50290 and ATJea_2G20070 and ATJea_2G45780 and ATJea_4G19670 and ATJea_5G62710 and AtCg00340 and AtCg00350 and AtCg00510 and AtCg00630 and AtCg01060

6. ferredoxin---quinone oxidoreductase (H+-translocating); NDH-1L complex; 7.1.1.10 (NDH_h_EXP_10), EC 7.1.1.-
   6 H+, proton [chloroplast] + 2 Reduced ferredoxin [chloroplast] + Plastoquinone-9 [chloroplast] + 150.444 prot_G01092 [chloroplast] -> 4 H+, proton [thylakoidLumen] + 2 Oxidized ferredoxin [chloroplast] + Plastoquinol-9 [chloroplast]
   Genes: ATJea_4G46580
   Note: 10.7554/eLife.49305

7. photosystem I (PSI_h_EXP_2), EC 1.97.1.12
   Oxidized ferredoxin + Photon + Reduced plastocyanin + 0.0101651 prot_G00035 + 0.00905254 prot_G00119 + 0.00779213 prot_G00249 + 0.0144818 prot_G00284 + 0.0133628 prot_G00386 + 0.0110078 prot_G00520 + 0.00900086 prot_G00550 + 0.00904034 prot_G00679 + 0.0137037 prot_G01169 + 0.0110085 prot_G01362 + 0.0597409 prot_P56766 + 0.0591982 prot_P56767 + 0.00296727 prot_P56768 + 0.00359532 prot_P56769 + 0.00648722 prot_P62090 -> Reduced ferredoxin + Oxidized plastocyanin  (chloroplast)
   Genes: ATJea_1G12090 and ATJea_1G17210 and ATJea_1G37050 and ATJea_1G37980 and ATJea_1G50290 and ATJea_2G20070 and ATJea_2G45780 and ATJea_3G25290 and ATJea_4G19670 and ATJea_5G62710 and AtCg00340 and AtCg00350 and AtCg00510 and AtCg00630 and AtCg01060

8. ferredoxin---quinone oxidoreductase (H+-translocating); NDH-1L complex; 7.1.1.10 (NDH_h_EXP_11), EC 7.1.1.-
   6 H+, proton [chloroplast] + 2 Reduced ferredoxin [chloroplast] + Plastoquinone-9 [chloroplast] + 0.0673891 prot_G01466 [chloroplast] -> 4 H+, proton [thylakoidLumen] + 2 Oxidized ferredoxin [chloroplast] + Plastoquinol-9 [chloroplast]
   Genes: ATJea_5G21040
   Note: 10.7554/eLife.49305

9. photosystem I (PSI_h_EXP_3), EC 1.97.1.12
   Oxidized ferredoxin + Photon + Reduced plastocyanin + 0.0101651 prot_G00035 + 0.00905254 prot_G00119 + 0.00779213 prot_G00249 + 0.0144818 prot_G00284 + 0.00908125 prot_G00358 + 0.0133628 prot_G00386 + 0.0110078 prot_G00520 + 0.00888745 prot_G01050 + 0.0137037 prot_G01169 + 0.0110085 prot_G01362 + 0.0597409 prot_P56766 + 0.0591982 prot_P56767 + 0.00296727 prot_P56768 + 0.00359532 prot_P56769 + 0.00648722 prot_P62090 -> Reduced ferredoxin + Oxidized plastocyanin  (chloroplast)
   Genes: ATJea_1G12090 and ATJea_1G17210 and ATJea_1G37050 and ATJea_1G37980 and ATJea_1G47750 and ATJea_1G50290 and ATJea_2G45780 and ATJea_4G19670 and ATJea_4G35750 and ATJea_5G62710 and AtCg00340 and AtCg00350 and AtCg00510 and AtCg00630 and AtCg01060

10. ferredoxin---quinone oxidoreductase (H+-translocating); NDH-1L complex; 7.1.1.10 (NDH_h_EXP_12), EC 7.1.1.-
   6 H+, proton [chloroplast] + 2 Reduced ferredoxin [chloroplast] + Plastoquinone-9 [chloroplast] + 7.06004 prot_G01532 [chloroplast] -> 4 H+, proton [thylakoidLumen] + 2 Oxidized ferredoxin [chloroplast] + Plastoquinol-9 [chloroplast]
   Genes: ATJea_5G43090
   Note: 10.7554/eLife.49305

11. photosystem I (PSI_h_EXP_4), EC 1.97.1.12
   Oxidized ferredoxin + Photon + Reduced plastocyanin + 0.0101651 prot_G00035 + 0.00905254 prot_G00119 + 0.00779213 prot_G00249 + 0.0144818 prot_G00284 + 0.00908125 prot_G00358 + 0.0110078 prot_G00520 + 0.00900086 prot_G00550 + 0.01352 prot_G00983 + 0.0137037 prot_G01169 + 0.0110085 prot_G01362 + 0.0597409 prot_P56766 + 0.0591982 prot_P56767 + 0.00296727 prot_P56768 + 0.00359532 prot_P56769 + 0.00648722 prot_P62090 -> Reduced ferredoxin + Oxidized plastocyanin  (chloroplast)
   Genes: ATJea_1G17210 and ATJea_1G37050 and ATJea_1G37980 and ATJea_1G47750 and ATJea_1G50290 and ATJea_2G20070 and ATJea_2G45780 and ATJea_4G12960 and ATJea_4G19670 and ATJea_5G62710 and AtCg00340 and AtCg00350 and AtCg00510 and AtCg00630 and AtCg01060

12. ferredoxin---quinone oxidoreductase (H+-translocating); NDH-1L complex; 7.1.1.10 (NDH_h_EXP_13), EC 7.1.1.-
   6 H+, proton [chloroplast] + 2 Reduced ferredoxin [chloroplast] + Plastoquinone-9 [chloroplast] + 13.1425 prot_G01266 [chloroplast] -> 4 H+, proton [thylakoidLumen] + 2 Oxidized ferredoxin [chloroplast] + Plastoquinol-9 [chloroplast]
   Genes: ATJea_5G57000
   Note: 10.7554/eLife.49305

13. photosystem I (PSI_h_EXP_5), EC 1.97.1.12
   Oxidized ferredoxin + Photon + Reduced plastocyanin + 0.0101651 prot_G00035 + 0.00905254 prot_G00119 + 0.00779213 prot_G00249 + 0.0144818 prot_G00284 + 0.0133628 prot_G00386 + 0.0110078 prot_G00520 + 0.00904034 prot_G00679 + 0.00888745 prot_G01050 + 0.0137037 prot_G01169 + 0.0110085 prot_G01362 + 0.0597409 prot_P56766 + 0.0591982 prot_P56767 + 0.00296727 prot_P56768 + 0.00359532 prot_P56769 + 0.00648722 prot_P62090 -> Reduced ferredoxin + Oxidized plastocyanin  (chloroplast)
   Genes: ATJea_1G12090 and ATJea_1G17210 and ATJea_1G37050 and ATJea_1G37980 and ATJea_1G50290 and ATJea_2G45780 and ATJea_3G25290 and ATJea_4G19670 and ATJea_4G35750 and ATJea_5G62710 and AtCg00340 and AtCg00350 and AtCg00510 and AtCg00630 and AtCg01060

14. ferredoxin---quinone oxidoreductase (H+-translocating); NDH-1L complex; 7.1.1.10 (NDH_h_EXP_2), EC 7.1.1.-
   6 H+, proton [chloroplast] + 2 Reduced ferredoxin [chloroplast] + Plastoquinone-9 [chloroplast] + 9.29182 prot_G00003 [chloroplast] -> 4 H+, proton [thylakoidLumen] + 2 Oxidized ferredoxin [chloroplast] + Plastoquinol-9 [chloroplast]
   Genes: ATJea_1G24780
   Note: 10.7554/eLife.49305

15. photosystem I (PSI_h_EXP_6), EC 1.97.1.12
   Oxidized ferredoxin + Photon + Reduced plastocyanin + 0.0101651 prot_G00035 + 0.00905254 prot_G00119 + 0.00779213 prot_G00249 + 0.0144818 prot_G00284 + 0.0110078 prot_G00520 + 0.00900086 prot_G00550 + 0.00904034 prot_G00679 + 0.01352 prot_G00983 + 0.0137037 prot_G01169 + 0.0110085 prot_G01362 + 0.0597409 prot_P56766 + 0.0591982 prot_P56767 + 0.00296727 prot_P56768 + 0.00359532 prot_P56769 + 0.00648722 prot_P62090 -> Reduced ferredoxin + Oxidized plastocyanin  (chloroplast)
   Genes: ATJea_1G17210 and ATJea_1G37050 and ATJea_1G37980 and ATJea_1G50290 and ATJea_2G20070 and ATJea_2G45780 and ATJea_3G25290 and ATJea_4G12960 and ATJea_4G19670 and ATJea_5G62710 and AtCg00340 and AtCg00350 and AtCg00510 and AtCg00630 and AtCg01060

16. ferredoxin---quinone oxidoreductase (H+-translocating); NDH-1L complex; 7.1.1.10 (NDH_h_EXP_3), EC 7.1.1.-
   6 H+, proton [chloroplast] + 2 Reduced ferredoxin [chloroplast] + Plastoquinone-9 [chloroplast] + 2.27888 prot_G00230 [chloroplast] -> 4 H+, proton [thylakoidLumen] + 2 Oxidized ferredoxin [chloroplast] + Plastoquinol-9 [chloroplast]
   Genes: ATJea_1G27400
   Note: 10.7554/eLife.49305

17. photosystem I (PSI_h_EXP_7), EC 1.97.1.12
   Oxidized ferredoxin + Photon + Reduced plastocyanin + 0.0101651 prot_G00035 + 0.00905254 prot_G00119 + 0.00779213 prot_G00249 + 0.0144818 prot_G00284 + 0.00908125 prot_G00358 + 0.0110078 prot_G00520 + 0.01352 prot_G00983 + 0.00888745 prot_G01050 + 0.0137037 prot_G01169 + 0.0110085 prot_G01362 + 0.0597409 prot_P56766 + 0.0591982 prot_P56767 + 0.00296727 prot_P56768 + 0.00359532 prot_P56769 + 0.00648722 prot_P62090 -> Reduced ferredoxin + Oxidized plastocyanin  (chloroplast)
   Genes: ATJea_1G17210 and ATJea_1G37050 and ATJea_1G37980 and ATJea_1G47750 and ATJea_1G50290 and ATJea_2G45780 and ATJea_4G12960 and ATJea_4G19670 and ATJea_4G35750 and ATJea_5G62710 and AtCg00340 and AtCg00350 and AtCg00510 and AtCg00630 and AtCg01060

18. ferredoxin---quinone oxidoreductase (H+-translocating); NDH-1L complex; 7.1.1.10 (NDH_h_EXP_4), EC 7.1.1.-
   6 H+, proton [chloroplast] + 2 Reduced ferredoxin [chloroplast] + Plastoquinone-9 [chloroplast] + 803.255 prot_G00081 [chloroplast] -> 4 H+, proton [thylakoidLumen] + 2 Oxidized ferredoxin [chloroplast] + Plastoquinol-9 [chloroplast]
   Genes: ATJea_1G63330
   Note: 10.7554/eLife.49305

19. photosystem I (PSI_h_EXP_8), EC 1.97.1.12
   Oxidized ferredoxin + Photon + Reduced plastocyanin + 0.0101651 prot_G00035 + 0.00905254 prot_G00119 + 0.00779213 prot_G00249 + 0.0144818 prot_G00284 + 0.0110078 prot_G00520 + 0.00904034 prot_G00679 + 0.01352 prot_G00983 + 0.00888745 prot_G01050 + 0.0137037 prot_G01169 + 0.0110085 prot_G01362 + 0.0597409 prot_P56766 + 0.0591982 prot_P56767 + 0.00296727 prot_P56768 + 0.00359532 prot_P56769 + 0.00648722 prot_P62090 -> Reduced ferredoxin + Oxidized plastocyanin  (chloroplast)
   Genes: ATJea_1G17210 and ATJea_1G37050 and ATJea_1G37980 and ATJea_1G50290 and ATJea_2G45780 and ATJea_3G25290 and ATJea_4G12960 and ATJea_4G19670 and ATJea_4G35750 and ATJea_5G62710 and AtCg00340 and AtCg00350 and AtCg00510 and AtCg00630 and AtCg01060

20. ferredoxin---quinone oxidoreductase (H+-translocating); NDH-1L complex; 7.1.1.10 (NDH_h_EXP_5), EC 7.1.1.-
   6 H+, proton [chloroplast] + 2 Reduced ferredoxin [chloroplast] + Plastoquinone-9 [chloroplast] + 16.1473 prot_G00177 [chloroplast] -> 4 H+, proton [thylakoidLumen] + 2 Oxidized ferredoxin [chloroplast] + Plastoquinol-9 [chloroplast]
   Genes: ATJea_1G67210
   Note: 10.7554/eLife.49305

21. Ferredoxin:NADP+ oxidoreductase (reversible) (R01195_REV), EC 1.18.1.2
   NADPH + 2 Oxidized ferredoxin + 0.127756 prot_G00336 + 0.125181 prot_G01549 -> NADP+ + H+, proton + 2 Reduced ferredoxin  (chloroplast)
   Genes: ATJea_1G28540 and ATJea_5G64960

22. ferredoxin---quinone oxidoreductase (H+-translocating); NDH-1L complex; 7.1.1.10 (NDH_h_EXP_6), EC 7.1.1.-
   6 H+, proton [chloroplast] + 2 Reduced ferredoxin [chloroplast] + Plastoquinone-9 [chloroplast] + 95.7974 prot_G00497 [chloroplast] -> 4 H+, proton [thylakoidLumen] + 2 Oxidized ferredoxin [chloroplast] + Plastoquinol-9 [chloroplast]
   Genes: ATJea_2G38350
   Note: 10.7554/eLife.49305

23. Plastoquinol:oxidized-plastocyanin oxidoreductase (R08409), EC 7.1.1.6
   2 H+, proton [chloroplast] + 2 Oxidized plastocyanin [chloroplast] + Plastoquinol-9 [chloroplast] + 0.475146 prot_G01167 [chloroplast] -> 4 H+, proton [thylakoidLumen] + 2 Reduced plastocyanin [chloroplast] + Plastoquinone-9 [chloroplast]
   Genes: ATJea_4G13480

24. ferredoxin---quinone oxidoreductase (H+-translocating); NDH-1L complex; 7.1.1.10 (NDH_h_EXP_7), EC 7.1.1.-
   6 H+, proton [chloroplast] + 2 Reduced ferredoxin [chloroplast] + Plastoquinone-9 [chloroplast] + 3.88277 prot_G00829 [chloroplast] -> 4 H+, proton [thylakoidLumen] + 2 Oxidized ferredoxin [chloroplast] + Plastoquinol-9 [chloroplast]
   Genes: ATJea_3G10500
   Note: 10.7554/eLife.49305

25. ferredoxin---quinone oxidoreductase (H+-translocating); NDH-1L complex; 7.1.1.10 (NDH_h_EXP_8), EC 7.1.1.-
   6 H+, proton [chloroplast] + 2 Reduced ferredoxin [chloroplast] + Plastoquinone-9 [chloroplast] + 0.182257 prot_G00929 [chloroplast] -> 4 H+, proton [thylakoidLumen] + 2 Oxidized ferredoxin [chloroplast] + Plastoquinol-9 [chloroplast]
   Genes: ATJea_3G25410
   Note: 10.7554/eLife.49305

26. ferredoxin---quinone oxidoreductase (H+-translocating); NDH-1L complex; 7.1.1.10 (NDH_h_EXP_9), EC 7.1.1.-
   6 H+, proton [chloroplast] + 2 Reduced ferredoxin [chloroplast] + Plastoquinone-9 [chloroplast] + 13.7115 prot_G01211 [chloroplast] -> 4 H+, proton [thylakoidLumen] + 2 Oxidized ferredoxin [chloroplast] + Plastoquinol-9 [chloroplast]
   Genes: ATJea_4G44840
   Note: 10.7554/eLife.49305

27. photosystem II (PSII_h_EXP_1), EC 1.10.3.9
   2 H2O, water [chloroplast] + 4 H+, proton [chloroplast] + 4 Photon [chloroplast] + 2 Plastoquinone-9 [chloroplast] + 0.00847227 prot_G00075 [chloroplast] + 0.0043989 prot_G00090 [chloroplast] + 0.00851752 prot_G00151 [chloroplast] + 0.00586118 prot_G00255 [chloroplast] + 0.00411388 prot_G00517 [chloroplast] + 0.00354605 prot_G00643 [chloroplast] + 0.00334461 prot_G00753 [chloroplast] + 0.0105881 prot_G00923 [chloroplast] + 0.00747528 prot_G01085 [chloroplast] + 0.0144323 prot_P56761 [chloroplast] + 0.0204497 prot_P56777 [chloroplast] + 0.0189283 prot_P56778 [chloroplast] + 0.00342562 prot_P56779 [chloroplast] + 0.00281071 prot_P56780 [chloroplast] + 0.00150243 prot_P56781 [chloroplast] + 0.0025454 prot_P56782 [chloroplast] + 0.00239724 prot_P56790 [chloroplast] + 0.00163125 prot_P60129 [chloroplast] + 0.00139477 prot_P61839 [chloroplast] + 0.00161446 prot_P62095 [chloroplast] + 0.00152104 prot_P62100 [chloroplast] + 0.00138054 prot_P62109 [chloroplast] + 0.00172321 prot_P62113 [chloroplast] + 0.0142094 prot_P83755 [chloroplast] -> O2, oxygen [chloroplast] + 4 H+, proton [thylakoidLumen] + 2 Plastoquinol-9 [chloroplast]
   Genes: ATJea_1G15570 and ATJea_1G42670 and ATJea_1G60440 and ATJea_1G71190 and ATJea_2G13940 and ATJea_2G29650 and ATJea_3G30270 and ATJea_3G46360 and ATJea_4G14080 and AtCg00020 and AtCg00070 and AtCg00080 and AtCg00220 and AtCg00270 and AtCg00280 and AtCg00300 and AtCg00550 and AtCg00560 and AtCg00570 and AtCg00580 and AtCg00680 and AtCg00690 and AtCg00700 and AtCg00710

28. photosystem II (PSII_h_EXP_2), EC 1.10.3.9
   2 H2O, water [chloroplast] + 4 H+, proton [chloroplast] + 4 Photon [chloroplast] + 2 Plastoquinone-9 [chloroplast] + 0.00847227 prot_G00075 [chloroplast] + 0.0043989 prot_G00090 [chloroplast] + 0.00851752 prot_G00151 [chloroplast] + 0.00586118 prot_G00255 [chloroplast] + 0.00411388 prot_G00517 [chloroplast] + 0.00354605 prot_G00643 [chloroplast] + 0.00334461 prot_G00753 [chloroplast] + 0.0105881 prot_G00923 [chloroplast] + 0.00721216 prot_G01122 [chloroplast] + 0.0144323 prot_P56761 [chloroplast] + 0.0204497 prot_P56777 [chloroplast] + 0.0189283 prot_P56778 [chloroplast] + 0.00342562 prot_P56779 [chloroplast] + 0.00281071 prot_P56780 [chloroplast] + 0.00150243 prot_P56781 [chloroplast] + 0.0025454 prot_P56782 [chloroplast] + 0.00239724 prot_P56790 [chloroplast] + 0.00163125 prot_P60129 [chloroplast] + 0.00139477 prot_P61839 [chloroplast] + 0.00161446 prot_P62095 [chloroplast] + 0.00152104 prot_P62100 [chloroplast] + 0.00138054 prot_P62109 [chloroplast] + 0.00172321 prot_P62113 [chloroplast] + 0.0142094 prot_P83755 [chloroplast] -> O2, oxygen [chloroplast] + 4 H+, proton [thylakoidLumen] + 2 Plastoquinol-9 [chloroplast]
   Genes: ATJea_1G15570 and ATJea_1G42670 and ATJea_1G60440 and ATJea_1G71190 and ATJea_2G13940 and ATJea_2G29650 and ATJea_3G30270 and ATJea_3G46360 and ATJea_4G28070 and AtCg00020 and AtCg00070 and AtCg00080 and AtCg00220 and AtCg00270 and AtCg00280 and AtCg00300 and AtCg00550 and AtCg00560 and AtCg00570 and AtCg00580 and AtCg00680 and AtCg00690 and AtCg00700 and AtCg00710

29. photosystem II (PSII_h_EXP_3), EC 1.10.3.9
   2 H2O, water [chloroplast] + 4 H+, proton [chloroplast] + 4 Photon [chloroplast] + 2 Plastoquinone-9 [chloroplast] + 0.00847227 prot_G00075 [chloroplast] + 0.0043989 prot_G00090 [chloroplast] + 0.00851752 prot_G00151 [chloroplast] + 0.00586118 prot_G00255 [chloroplast] + 0.00411388 prot_G00517 [chloroplast] + 0.00354605 prot_G00643 [chloroplast] + 0.00334461 prot_G00753 [chloroplast] + 0.00747528 prot_G01085 [chloroplast] + 0.0106272 prot_G01507 [chloroplast] + 0.0144323 prot_P56761 [chloroplast] + 0.0204497 prot_P56777 [chloroplast] + 0.0189283 prot_P56778 [chloroplast] + 0.00342562 prot_P56779 [chloroplast] + 0.00281071 prot_P56780 [chloroplast] + 0.00150243 prot_P56781 [chloroplast] + 0.0025454 prot_P56782 [chloroplast] + 0.00239724 prot_P56790 [chloroplast] + 0.00163125 prot_P60129 [chloroplast] + 0.00139477 prot_P61839 [chloroplast] + 0.00161446 prot_P62095 [chloroplast] + 0.00152104 prot_P62100 [chloroplast] + 0.00138054 prot_P62109 [chloroplast] + 0.00172321 prot_P62113 [chloroplast] + 0.0142094 prot_P83755 [chloroplast] -> O2, oxygen [chloroplast] + 4 H+, proton [thylakoidLumen] + 2 Plastoquinol-9 [chloroplast]
   Genes: ATJea_1G15570 and ATJea_1G42670 and ATJea_1G60440 and ATJea_1G71190 and ATJea_2G13940 and ATJea_2G29650 and ATJea_3G30270 and ATJea_4G14080 and ATJea_5G65310 and AtCg00020 and AtCg00070 and AtCg00080 and AtCg00220 and AtCg00270 and AtCg00280 and AtCg00300 and AtCg00550 and AtCg00560 and AtCg00570 and AtCg00580 and AtCg00680 and AtCg00690 and AtCg00700 and AtCg00710

30. photosystem II (PSII_h_EXP_4), EC 1.10.3.9
   2 H2O, water [chloroplast] + 4 H+, proton [chloroplast] + 4 Photon [chloroplast] + 2 Plastoquinone-9 [chloroplast] + 0.00847227 prot_G00075 [chloroplast] + 0.0043989 prot_G00090 [chloroplast] + 0.00851752 prot_G00151 [chloroplast] + 0.00586118 prot_G00255 [chloroplast] + 0.00411388 prot_G00517 [chloroplast] + 0.00354605 prot_G00643 [chloroplast] + 0.00334461 prot_G00753 [chloroplast] + 0.00721216 prot_G01122 [chloroplast] + 0.0106272 prot_G01507 [chloroplast] + 0.0144323 prot_P56761 [chloroplast] + 0.0204497 prot_P56777 [chloroplast] + 0.0189283 prot_P56778 [chloroplast] + 0.00342562 prot_P56779 [chloroplast] + 0.00281071 prot_P56780 [chloroplast] + 0.00150243 prot_P56781 [chloroplast] + 0.0025454 prot_P56782 [chloroplast] + 0.00239724 prot_P56790 [chloroplast] + 0.00163125 prot_P60129 [chloroplast] + 0.00139477 prot_P61839 [chloroplast] + 0.00161446 prot_P62095 [chloroplast] + 0.00152104 prot_P62100 [chloroplast] + 0.00138054 prot_P62109 [chloroplast] + 0.00172321 prot_P62113 [chloroplast] + 0.0142094 prot_P83755 [chloroplast] -> O2, oxygen [chloroplast] + 4 H+, proton [thylakoidLumen] + 2 Plastoquinol-9 [chloroplast]
   Genes: ATJea_1G15570 and ATJea_1G42670 and ATJea_1G60440 and ATJea_1G71190 and ATJea_2G13940 and ATJea_2G29650 and ATJea_3G30270 and ATJea_4G28070 and ATJea_5G65310 and AtCg00020 and AtCg00070 and AtCg00080 and AtCg00220 and AtCg00270 and AtCg00280 and AtCg00300 and AtCg00550 and AtCg00560 and AtCg00570 and AtCg00580 and AtCg00680 and AtCg00690 and AtCg00700 and AtCg00710

31. Ferredoxin:NADP+ oxidoreductase (R01195), EC 1.18.1.2
   NADP+ + H+, proton + 2 Reduced ferredoxin + 0.0159694 prot_G00336 + 0.0156477 prot_G01549 -> NADPH + 2 Oxidized ferredoxin  (chloroplast)
   Genes: ATJea_1G28540 and ATJea_5G64960

Genes: ATJea_1G22950, ATJea_4G46580, ATJea_5G21040, ATJea_5G43090, ATJea_5G57000, ATJea_1G24780, ATJea_1G27400, ATJea_1G63330, ATJea_1G67210, ATJea_2G38350, ATJea_3G10500, ATJea_3G25410, ATJea_4G44840, ATJea_1G28540, ATJea_5G64960, ATJea_1G15570, ATJea_1G42670, ATJea_1G60440, ATJea_1G71190, ATJea_2G13940, ATJea_2G29650, ATJea_3G30270, ATJea_3G46360, ATJea_4G14080, AtCg00020, AtCg00070, AtCg00080, AtCg00220, AtCg00270, AtCg00280, AtCg00300, AtCg00550, AtCg00560, AtCg00570, AtCg00580, AtCg00680, AtCg00690, AtCg00700, AtCg00710, ATJea_4G28070, ATJea_5G65310, ATJea_1G12090, ATJea_1G17210, ATJea_1G37050, ATJea_1G37980, ATJea_1G47750, ATJea_1G50290, ATJea_2G20070, ATJea_2G45780, ATJea_4G19670, ATJea_5G62710, AtCg00340, AtCg00350, AtCg00510, AtCg00630, AtCg01060, ATJea_3G25290, ATJea_4G35750, ATJea_4G12960, ATJea_4G13480